all_models_refined (auz107/DS_Lab): Others MitochondrialTCACycle
Organism: Plasmodium falciparum
8 reactions and 9 genes.

1. aconitate_hydratase (ACONTac)
   Citrate <-> cis_Aconitate + H2O  (cytosol)
   Genes: PF13_0229

2. aconitate_hydratase (ACONTbc)
   cis_Aconitate + H2O <-> Isocitrate  (cytosol)
   Genes: PF13_0229

3. citrate_(Si)-synthase (CS_mt)
   Acetyl_CoA + H2O + Oxaloacetate -> Citrate + Coenzyme_A + H  (mitochondrion)
   Genes: PF10_0218

4. aconitate_hydratase (ACONTam_mt)
   Citrate <-> cis_Aconitate + H2O  (mitochondrion)
   Genes: PF13_0229

5. aconitate_hydratase (ACONTbm_mt)
   cis_Aconitate + H2O <-> Isocitrate  (mitochondrion)
   Genes: PF13_0229

6. isocitrate dehydrogenase (NADP+) (ICDHyr_mt)
   Isocitrate + Nicotinamide adenine dinucleotide phosphate <-> 2_Oxoglutarate + CO2 + Nicotinamide adenine dinucleotide phosphate reduced  (mitochondrion)
   Genes: PF13_0242

7. AKGDH_mt
   2_Oxoglutarate + Coenzyme_A + Nicotinamide adenine dinucleotide -> CO2 + Nicotinamide adenine dinucleotide reduced + Succinyl_CoA  (mitochondrion)
   Genes: ((PF08_0045) or (PF13_0070)) and (PF13_0121) and ((PF08_0066) or (PFL1550w))

8. succinate-CoA ligase (GDP-forming) (SUCOAS1m_mt)
   Coenzyme_A + GTP + Succinate <-> GDP + Phosphate + Succinyl_CoA  (mitochondrion)
   Genes: PF11_0097

Genes: PF13_0229, PF08_0045, PF13_0070, PF13_0121, PF08_0066, PFL1550w, PF10_0218, PF11_0097, PF13_0242